Fatty Acid  Biosynthesis in Klebsiella pneumoniae strain KP9724
Subsystem of iYL1228 strain model KP9724, a genome-scale metabolic model of Klebsiella pneumoniae strain KP9724. It holds 15 reactions and 3 genes.

1. 1,2 diacylglycerol transport via flipping (periplasm to cytoplasm, n-C12:0) (12DGR120tipp)
   1,2-Diacyl-sn-glycerol (didodecanoyl, n-C12:0) [periplasm] -> 1,2-Diacyl-sn-glycerol (didodecanoyl, n-C12:0) [cytosol]

2. 1,2 diacylglycerol transport via flipping (periplasm to cytoplasm, n-C14:0) (12DGR140tipp)
   1,2-Diacyl-sn-glycerol (ditetradecanoyl, n-C14:0) [periplasm] -> 1,2-Diacyl-sn-glycerol (ditetradecanoyl, n-C14:0) [cytosol]

3. 1,2 diacylglycerol transport via flipping (periplasm to cytoplasm, n-C14:1) (12DGR141tipp)
   1,2-Diacyl-sn-glycerol (ditetradec-7-enoyl, n-C14:1) [periplasm] -> 1,2-Diacyl-sn-glycerol (ditetradec-7-enoyl, n-C14:1) [cytosol]

4. 1,2 diacylglycerol transport via flipping (periplasm to cytoplasm, n-C16:0) (12DGR160tipp)
   1,2-Diacyl-sn-glycerol (dihexadecanoyl, n-C16:0) [periplasm] -> 1,2-Diacyl-sn-glycerol (dihexadecanoyl, n-C16:0) [cytosol]

5. 1,2 diacylglycerol transport via flipping (periplasm to cytoplasm, n-C16:1) (12DGR161tipp)
   1,2-Diacyl-sn-glycerol (dihexadec-9-enoyl, n-C16:1) [periplasm] -> 1,2-Diacyl-sn-glycerol (dihexadec-9-enoyl, n-C16:1) [cytosol]

6. 1,2 diacylglycerol transport via flipping (periplasm to cytoplasm, n-C18:0) (12DGR180tipp)
   1,2-Diacyl-sn-glycerol (dioctadecanoyl, n-C18:0) [periplasm] -> 1,2-Diacyl-sn-glycerol (dioctadecanoyl, n-C18:0) [cytosol]

7. 1,2 diacylglycerol transport via flipping (periplasm to cytoplasm, n-C18:1) (12DGR181tipp)
   1,2-Diacyl-sn-glycerol (dioctadec-11-enoyl, n-C18:1) [periplasm] -> 1,2-Diacyl-sn-glycerol (dioctadec-11-enoyl, n-C18:1) [cytosol]

8. Acetyl-CoA C-acetyltransferase (ACACT1r), EC 2.3.1.9
   2 Acetyl-CoA <-> Acetoacetyl-CoA + Coenzyme A  (cytosol)
   Genes: yqeF [KPN_03268] or KPN_01540 or KPN_02055

9. Cardiolipin hydrolase (periplasm, n-C12:0) (CLPNH120pp)
   Cardiolipin (tetradodecanoyl, n-C12:0) + H2O -> H+ + 1,2-didodecanoyl-sn-glycerol 3-phosphate + Phosphatidylglycerol (didodecanoyl, n-C12:0)  (periplasm)

10. Cardiolipin hydrolase (periplasm, n-C14:0) (CLPNH140pp)
   Cardiolipin (tetratetradecanoyl, n-C14:0) + H2O -> H+ + 1,2-ditetradecanoyl-sn-glycerol 3-phosphate + Phosphatidylglycerol (ditetradecanoyl, n-C14:0)  (periplasm)

11. Cardiolipin hydrolase (periplasm, n-C14:1) (CLPNH141pp)
   Cardiolipin (tetratetradec-7-enoyl, n-C14:1) + H2O -> H+ + 1,2-ditetradec-7-enoyl-sn-glycerol 3-phosphate + Phosphatidylglycerol (ditetradec-7-enoyl, n-C14:1)  (periplasm)

12. Cardiolipin hydrolase (periplasm, n-C16:0) (CLPNH160pp)
   Cardiolipin (tetrahexadecanoyl, n-C16:0) + H2O -> H+ + 1,2-dihexadecanoyl-sn-glycerol 3-phosphate + Phosphatidylglycerol (dihexadecanoyl, n-C16:0)  (periplasm)

13. Cardiolipin hydrolase (periplasm, n-C16:1) (CLPNH161pp)
   Cardiolipin (tetrahexadec-9-enoyl, n-C16:1) + H2O -> H+ + 1,2-dihexadec-9-enoyl-sn-glycerol 3-phosphate + Phosphatidylglycerol (dihexadec-9-enoyl, n-C16:1)  (periplasm)

14. Cardiolipin hydrolase (periplasm, n-C18:0) (CLPNH180pp)
   Cardiolipin (tetraoctadecanoyl, n-C18:0) + H2O -> H+ + 1,2-dioctadecanoyl-sn-glycerol 3-phosphate + Phosphatidylglycerol (dioctadecanoyl, n-C18:0)  (periplasm)

15. Cardiolipin hydrolase (periplasm, n-C18:1) (CLPNH181pp)
   Cardiolipin (tetraoctadec-11-enoyl, n-C18:1) + H2O -> H+ + 1,2-dioctadec-11-enoyl-sn-glycerol 3-phosphate + Phosphatidylglycerol (dioctadec-11-enoyl, n-C18:1)  (periplasm)